One subsystem of 6C06 (sirno/niche_expansion_data), a genome-scale metabolic model of an organism or community that the file does not name: 3 reactions and 1 gene.
The model file names no subsystems; reactions are grouped by the subsystem or pathway that their identifiers have in BiGG, VMH, KEGG or MetaCyc, so a group may be only a fragment of its pathway.

- 5-Carboxymethyl-2-hydroxymuconate → 5-Carboxy-2-oxohept-3-enedioate in the cytosol. 5 carboxymethyl 2 hydroxymuconate delta isomerase (EC 5.3.3.10), no gene assigned.
- 2-Hydroxyhepta-2-4-dienedioate ⇌ 2-Oxohept-3-ene-1,7-dioate in the cytosol. 2-hydroxyhepta-2,4-diene-1,7-dioate isomerase, encoded by SEED_fig_67572_6_peg_441.
- H2O + 2-Oxohept-3-ene-1,7-dioate → 2,4-Dihydroxyhept-2-enedioate in the cytosol. 2-oxo-hept-3-ene-1,7-dioate hydratase (EC 4.2.1.-), no gene assigned.

Subsystem: Tyrosine metabolism